# Bacterial secretion system - Lactiplantibacillus plantarum 16
KEGG pathway lpz03070
Organism: Lactiplantibacillus plantarum 16 (Prokaryotes > Bacteria > Bacilli > Lactiplantibacillus)
The steps and any description are KEGG's general ones. This genome's genes are matched to them by orthology.
Class: Environmental Information Processing > Membrane transport

## Genes
* Lp16_0533: Preprotein translocase subunit SecE [K03073]
* Lp16_0630: preprotein translocase subunit SecG [K03075]
* Lp16_0849: preprotein translocase subunit SecY [K03076]
* Lp16_1795: preprotein translocase subunit YajC [K03210]
* Lp16_1175: preprotein translocase, YidC subunit [K03217]
* Lp16_2839: preprotein translocase, YidC subunit [K03217]
* Lp16_0582: Preprotein translocase subunit SecA [K03070; EC 7.4.2.8]
* Lp16_1250: signal recognition particle receptor FtsY [K03110]
* Lp16_1252: signal recognition particle protein Ffh [K03106; EC 3.6.5.4]
* Lp16_C020: conjugation protein TrsK [K03205; EC 7.4.2.8]
